One subsystem of SRR9205802.asm1 (Gibbons-Lab/2021_microbiome_course_data), a genome-scale metabolic model of an organism or community that the file does not name: 7 reactions and 6 genes.
The model file names no subsystems; reactions are grouped by the subsystem or pathway that their identifiers have in BiGG, VMH, KEGG or MetaCyc, so a group may be only a fragment of its pathway.

reaction | equation | compartment | EC | gene rule | PMID
Deamino-NAD+ nucleotidohydrolase | Deamino-NAD+ + H2O → AMP + 2 H+ + Nicotinate D-ribonucleotide | cytosol | 3.6.1.22, 3.6.1.9 | k141_34_3 | -
5'-nucleotidase | H2O + Nicotinate D-ribonucleotide → Nicotinate D-ribonucleoside + Phosphate | cytosol | 3.1.3.-, 3.1.3.5 | k141_69_162 | -
Nicotinate-mononucleotide adenylyltransferase | ATP + Deamino-NAD+ + L-Glutamine + H2O → AMP + L-Glutamate + H+ + Nicotinamide adenine dinucleotide + Diphosphate | cytosol | 6.3.5.1 | k141_21_33 or k141_8_44 | -
Nicotinamide ribonucleotide phosphohydrolase | H2O + NMN → Phosphate + N Ribosylnicotinamide | cytosol | 3.1.3.-, 3.1.3.5 | k141_69_162 | -
Purine nucleoside phosphorylase | Phosphate + N Ribosylnicotinamide ⇌ H+ + Nicotinamide + Alpha-D-Ribose 1-phosphate | cytosol | 2.4.2.1 | k141_35_203 or k141_68_24 | -
NMN synthetase | H+ + Nicotinamide + 5-Phospho-alpha-D-ribose 1-diphosphate → NMN + Diphosphate | cytosol | 2.4.2.12 | - | -
Nucleotide phosphatase | H+ + Nicotinate + Alpha-D-Ribose 1-phosphate → Nicotinate D-ribonucleoside + Phosphate | cytosol | 2.4.2.1 | k141_68_24 | -

Genes: k141_34_3, k141_21_33, k141_8_44, k141_69_162, k141_68_24, k141_35_203

Subsystem: NAD Metabolism